One subsystem of SRR9205534.asm1 (Gibbons-Lab/2021_microbiome_course_data), a genome-scale metabolic model of an organism or community that the file does not name: 8 reactions and 10 genes.
The model file names no subsystems; reactions are grouped by the subsystem or pathway that their identifiers have in BiGG, VMH, KEGG or MetaCyc, so a group may be only a fragment of its pathway.

1. Glutaminase, EC 1.4.1.13, 1.4.7.1, 3.5.1.2, 3.5.1.38, 4.3.3.6, 6.3.4.2, 6.3.5.2, 6.3.5.4, 6.3.5.5
   L-Glutamine + H2O → L-Glutamate + Ammonium  (cytosol)
   Genes: k141_19_78 or k141_40_151 or k141_44_473 or k141_55_182 or k141_55_183

2. Glutamate Decarboxylase, EC 4.1.1.15
   L-Glutamate + H+ → 4-Aminobutanoate + CO2  (cytosol)
   Genes: k141_40_113

3. Glutamate dehydrogenase  NAD, EC 1.4.1.2, 1.4.1.3, 1.4.1.4
   L-Glutamate + H2O + NAD+ ⇌ 2-Oxoglutarate + H+ + NADH + Ammonium  (cytosol)
   Genes: k141_26_1

4. Glutamate dehydrogenase (NADP), EC 1.4.1.13, 1.4.1.3, 1.4.1.4
   L-Glutamate + H2O + NADP+ ⇌ 2-Oxoglutarate + H+ + NADPH + Ammonium  (cytosol)
   Genes: k141_26_1 or k141_44_473 or k141_55_14

5. Glutamate synthase  NADH2, EC 1.4.1.14
   2-Oxoglutarate + L-Glutamine + H+ + NADH → 2 L-Glutamate + NAD+  (cytosol)
   Genes: k141_44_473 or k141_55_69

6. Glutamate synthase (NADPH), EC 1.4.1.13
   2-Oxoglutarate + L-Glutamine + H+ + NADPH → 2 L-Glutamate + NADP+  (cytosol)
   Genes: k141_44_473 or k141_55_69

7. Glutaminase, EC 1.4.1.13, 1.4.7.1, 3.5.1.2, 3.5.1.38, 4.3.3.6, 6.3.4.2, 6.3.5.2, 6.3.5.4, 6.3.5.5
   L-Glutamine + H2O → L-Glutamate + Ammonium  (periplasm)
   Genes: k141_38_117

8. UDP N acetylglucosamine diphosphorylase, EC 2.7.7.23
   N-Acetyl-D-glucosamine 1-phosphate + H+ + UTP ⇌ Diphosphate + UDP-N-acetyl-D-galactosamine  (cytosol)

Genes: k141_40_113, k141_26_1, k141_44_473, k141_55_14, k141_19_78, k141_40_151, k141_55_182, k141_55_183, k141_38_117, k141_55_69

Subsystem: Glutamate metabolism